AGORA2 Staphylococcus aureus M1544: Starch and sucrose metabolism
Organism: Staphylococcus aureus M1544
5 reactions and 3 genes.

reaction | equation | compartment | EC | gene rule | PMID
beta-fructofuranosidase | Water + Sucrose 6-phosphate -> D-Fructose + D-Glucose 6-phosphate | cytosol | 3.2.1.26 | - | -
Alpha-Glucosidase | Water + Maltose -> 2 D-glucose | cytosol | 3.2.1.20 | UEK_RS14400 | -
maltose-6-phosphate hydrolase | Water + Maltose 6-phosphate -> D-Glucose 6-phosphate + D-glucose | cytosol | 3.2.1.122 | - | -
maltose O-acetyltransferase | Acetyl-CoA + Maltose <-> Acetyl-maltose + Coenzyme A | cytosol | 2.3.1.79 | UEK_RS05300 | -
trehalose-6-phosphate hydrolase | Water + alpha,alpha-Trehalose 6-phosphate -> D-Glucose 6-phosphate + D-glucose | cytosol | 3.2.1.93 | UEK_RS08505 | -

Genes: UEK_RS14400, UEK_RS05300, UEK_RS08505